Organism: Homo sapiens
Category: Metabolite Pathway / Metabolic

Summary:
A triglyceride (TG, triacylglycerol, TAG, or triacylglyceride) is an ester derived from glycerol and three fatty acids. Triglycerides are the main constituents of body fat in humans and other animals, as well as vegetable fat. They are also present in the blood to enable the bidirectional transference of adipose fat and blood glucose from the liver, and are a major component of human skin oils. (Wikipedia) De novo biosynthesis of triglycerides is also known as the phosphatidic acid pathway, and it is mainly associated with the liver and adipose tissue. All membrane-localized enzymes are coloured dark green in the image. First, dihydroxyacetone phosphate (or glycerone phosphate) from glycolysis is used by the cytosolic enzyme glycerol-3-phosphate dehydrogenase [NAD(+)] to synthesize sn-glycerol 3-phosphate. Second, the mitochondrial outer membrane enzyme glycerol-3-phosphate acyltransferase esterifies an acyl-group to the sn-1 position of sn-glycerol 3-phosphate to form 1-acyl-sn-glycerol 3-phosphate (lysophosphatidic acid or LPA). The next three steps are localized to the endoplasmic reticulum membrane. The enzyme 1-acyl-sn-glycerol-3-phosphate acyltransferase converts LPA into phosphatidic acid (1,2-diacyl-sn-glycerol 3-phosphate) by esterifying an acyl-group to the sn-2 position of the glycerol backbone. Next, magnesium-dependent phosphatidate phosphatase catalyzes the conversion of phosphatidic acid into diacylglycerol. Last, the enzyme diacylglycerol O-acyltransferase synthesizes triacylglycerol from diacylglycerol and a fatty acyl-CoA.

Reactions:
1. NADH + Dihydroxyacetone phosphate + Hydrogen Ion => NAD + Glycerol 3-phosphate; catalyst: Glycerol-3-phosphate dehydrogenase [NAD(+)], cytoplasmic (GPD1)
2. Docosadienoyl-CoA + Glycerol 3-phosphate => Coenzyme A + LPA(22:2(13Z,16Z)/0:0); catalyst: Glycerol-3-phosphate acyltransferase 1, mitochondrial (GPAM)
3. LPA(22:2(13Z,16Z)/0:0) + gamma-Linolenoyl-CoA => Coenzyme A + PA(22:2(13Z,16Z)/18:3(6Z,9Z,12Z)); catalyst: 1-acyl-sn-glycerol-3-phosphate acyltransferase alpha (AGPAT1)
4. Water + PA(22:2(13Z,16Z)/18:3(6Z,9Z,12Z)) => DG(22:2(13Z,16Z)/18:3(6Z,9Z,12Z)/0:0) + Phosphate; catalyst: Phosphatidate phosphatase LPIN1 (LPIN1)
5. Eicosapentaenoyl-CoA + DG(22:2(13Z,16Z)/18:3(6Z,9Z,12Z)/0:0) => Coenzyme A + TG(22:2(13Z,16Z)/18:3(6Z,9Z,12Z)/20:5(5Z,8Z,11Z,14Z,17Z)); catalyst: Diacylglycerol O-acyltransferase 1 (DGAT1)

Linked pathways:
Glycolysis via Dihydroxyacetone phosphate

Proteins:
Glycerol-3-phosphate acyltransferase 1, mitochondrial (GPAM, Q9HCL2); Glycerol-3-phosphate dehydrogenase [NAD(+)], cytoplasmic (GPD1, P21695); 1-acyl-sn-glycerol-3-phosphate acyltransferase alpha (AGPAT1, Q99943); Diacylglycerol O-acyltransferase 1 (DGAT1, O75907); Phosphatidate phosphatase LPIN1 (LPIN1, Q14693)

Metabolites:
Coenzyme A; DG(22:2(13Z,16Z)/18:3(6Z,9Z,12Z)/0:0); Dihydroxyacetone phosphate; Docosadienoyl-CoA; Eicosapentaenoyl-CoA; Glycerol 3-phosphate; Hydrogen Ion; LPA(22:2(13Z,16Z)/0:0); NAD; NADH; PA(22:2(13Z,16Z)/18:3(6Z,9Z,12Z)); Phosphate; TG(22:2(13Z,16Z)/18:3(6Z,9Z,12Z)/20:5(5Z,8Z,11Z,14Z,17Z)); Water; gamma-Linolenoyl-CoA

References:
PMID 18238778, PMID 21873652, PMID 16214399, PMID 8944226, PMID 24549054, PMID 7772607, PMID 14702039, PMID 17974005

Pathway: De Novo Triacylglycerol Biosynthesis TG(22:2(13Z,16Z)/18:3(6Z,9Z,12Z)/20:5(5Z,8Z,11Z,14Z,17Z)) (SMP0025126, PW026001)